Organism: Brucella abortus
Category: Metabolite Pathway / Metabolic
Propagated by homology from SMP0653532

Summary:
The metabolism of 1-Acyl-sn-glycero-3-phosphoethanolamine compounds represents a tightly coordinated sequence of biosynthetic and degradative processes that connect lipid metabolism with central carbon pathways such as glycolysis. The pathway typically begins with the formation of glycerol 3-phosphate, generated through the NADPH-dependent reduction of dihydroxyacetone phosphate (DHAP) by glycerol-3-phosphate dehydrogenase, linking the lipid pathway to glycolytic intermediates. This glycerol 3-phosphate then serves as a foundational scaffold for phospholipid biosynthesis. In the first acylation step, glycerol-3-phosphate acyltransferase transfers an acyl group from a corresponding acyl-CoA (such as lauroyl-, myristoyl-, or palmitoyl-CoA) to the sn-1 position, producing a lysophosphatidic acid (LysoPA) species. A second acyl chain, typically unsaturated, is added at the sn-2 position by 1-acylglycerol-3-phosphate O-acyltransferase, forming a fully acylated phosphatidic acid (PA). This PA is then activated by CDP-diglyceride synthetase using cytidine triphosphate (CTP) to yield CDP-diacylglycerol (CDP-DG), a key intermediate in the biosynthesis of phospholipids. Through the action of phosphatidylserine synthase, L-serine is incorporated to form phosphatidylserine (PS), which is subsequently decarboxylated by phosphatidylserine decarboxylase to produce phosphatidylethanolamine (PE). This PE can then undergo N-acylation of its ethanolamine headgroup, catalyzed by phospholipase A1, which transfers an additional acyl group (often saturated) from an acyl-CoA to form 1-Acyl-sn-glycero-3-phosphoethanolamine (N-acyl-PE). At this point, the N-acyl-PE molecule may function as a membrane-associated signaling or structural lipid. However, it can also be routed back into central metabolism. Glycerophosphoryl diester phosphodiesterase hydrolyzes the compound to yield 1-acyl-sn-glycerol 3-phosphate, ethanolamine, and a proton. The liberated ethanolamine is further catabolized by ethanolamine ammonia-lyase, which converts it into acetaldehyde and ammonia. Acetaldehyde is then oxidized by acetaldehyde dehydrogenase in the presence of NAD⁺ and Coenzyme A to form acetyl-CoA, a core metabolic intermediate that feeds directly into the TCA cycle or glycolysis via the acetyl-CoA.

Pathway: 2-Acyl-sn-glycero-3-phosphoglycerol (N-C14:0) metabolism (SMP0680584)